Generated by homology with MetaCyc database (JunGeng/Microbiota-D3): dehydrophos biosynthesis
Organism: Bacteroides fragilis YCH46
3 reactions and 5 genes.

1. phosphonoacetaldehyde reductase;phophonoacetaldehyde reductase, EC 1.1.1.309
   2-hydroxyethylphosphonate + NAD+ <-> phosphonoacetaldehyde + NADH + H+  (system)
   Genes: YP_099860.1

2. phosphoenolpyruvate phosphomutase;phosphoenolpyruvate mutase, EC 5.4.2.9
   phosphoenolpyruvate + H+ <-> 3-phosphonopyruvate  (system)
   Genes: YP_099113.1 or YP_099862.1

3. phosphonopyruvate decarboxylase;3-phosphonopyruvate decarboxylase, EC 4.1.1.82
   3-phosphonopyruvate + H+ -> CO2 + phosphonoacetaldehyde  (system)
   Genes: YP_099114.1 or YP_099861.1